reduced_model (LewisLabUCSD/iCHO3K): CHOLESTEROL METABOLISM
Organism: an organism or community that the file does not name
36 reactions and 24 genes.

1. esterification of cholesterol to cholesterol ester within enterocytes (CHOLESACATc)
   cholesterol + R total Coenzyme A -> CoA + cholesterol ester  (cytosol)
   Genes: (100689317) or (100752385)

2. hydroxymethylglutaryl-CoA lyase (HMGLm), EC 4.1.3.4
   (3S)-3-hydroxy-3-methylglutaryl-CoA(5-) -> Acetyl-CoA + acetoacetate  (mitochondrion)
   Genes: 100755385

3. hydroxymethylglutaryl-CoA lyase (HMGLx), EC 4.1.3.4
   (3S)-3-hydroxy-3-methylglutaryl-CoA(5-) -> Acetyl-CoA + acetoacetate  (peroxisome)
   Genes: 100755385

4. acetyl-CoA C-acetyltransferase, mitochondrial (ACACT1x), EC 2.3.1.9
   2 Acetyl-CoA -> CoA + Acetoacetyl-CoA  (peroxisome)
   Genes: 100770936

5. (S)-3-Hydroxy-3-methylglutaryl-CoA acetoacetyl-CoA-lyase (CoA-acetylating) Synthesis and degradation of ketone bodies / Valine, leucine and isoleucine degradation / Butanoate metabolism EC:2.3.3.10 (r0463)
   H+ + CoA + (3S)-3-hydroxy-3-methylglutaryl-CoA(5-) <-> H2O + Acetyl-CoA + Acetoacetyl-CoA  (peroxisome)

6. sterol O-acyltransferase (acyl-Coenzyme A: cholesterol acyltransferase) 1 (SOAT11)
   cholesterol + R group 1 Coenzyme A -> CoA + cholesterol ester  (cytosol)
   Genes: (100689317) or (100752385)

7. sterol O-acyltransferase (acyl-Coenzyme A: cholesterol acyltransferase) 1 (SOAT12)
   cholesterol + R group 2 Coenzyme A -> CoA + cholesterol ester  (cytosol)
   Genes: (100689317) or (100752385)

8. Hydroxymethylglutaryl CoA synthase (ir) (HMGCOASi)
   H2O + Acetyl-CoA + Acetoacetyl-CoA -> H+ + CoA + (3S)-3-hydroxy-3-methylglutaryl-CoA(5-)  (cytosol)
   Genes: 100762235

9. Hydroxymethylglutaryl CoA reductase (ir) (HMGCOARx), EC 1.1.1.34
   2 H+ + 2 NADPH(-4) + (3S)-3-hydroxy-3-methylglutaryl-CoA(5-) -> CoA + 2 NADP(-3) + (R)-mevalonate; 3,5-Dihydroxy-3-methylvaleric acid  (peroxisome)
   Genes: 100756363

10. mevalonate kinase (atp) (MEVK1x), EC 2.7.1.36
   ATP(4-) + (R)-mevalonate; 3,5-Dihydroxy-3-methylvaleric acid -> H+ + ADP(3-) + (R)-5-phosphonatomevalonate(3-)  (peroxisome)
   Genes: 100751653

11. phosphomevalonate kinase (PMEVKx), EC 2.7.4.2
   ATP(4-) + (R)-5-phosphonatomevalonate(3-) -> (R)-5-diphosphonatomevalonate(4-) + ADP(3-)  (peroxisome)
   Genes: 100759992

12. diphosphomevalonate decarboxylase (DPMVDx), EC 4.1.1.33
   ATP(4-) + (R)-5-diphosphonatomevalonate(4-) -> CO2 + phosphate + Isopentenyl diphosphate + ADP(3-)  (peroxisome)
   Genes: 100766541

13. dimethylallyltranstransferase (DMATTx), EC 2.5.1.1
   Isopentenyl diphosphate + Dimethylallyl diphosphate -> Diphosphate(3-) + Geranyl diphosphate  (peroxisome)
   Genes: 100754883

14. geranyltranstransferase (GRTTx), EC 2.5.1.10
   Isopentenyl diphosphate + Geranyl diphosphate -> Diphosphate(3-) + Farnesyl diphosphate  (peroxisome)
   Genes: 100754883

15. isopentenyl-diphosphate D-isomerase (IPDDIx), EC 5.3.3.2
   Isopentenyl diphosphate <-> Dimethylallyl diphosphate  (peroxisome)
   Genes: (100752366) or (100752668)

16. C-3 sterol dehydrogenase (4-methylzymosterol) (C3STDH1r), EC 5.3.3.1
   NAD(1-) + 4-Methylzymosterol intermediate 1 -> H+ + NADH(2-) + 4-Methylzymosterol intermediate 2; 3-Keto-4-methylzymosterol + CO2  (endoplasmic reticulum)
   Genes: 100764429

17. C-3 sterol dehydrogenase (4-methylzymosterol) (C3STDH1Pr)
   NADP(-3) + 4-Methylzymosterol intermediate 1 <-> H+ + NADPH(-4) + 4-Methylzymosterol intermediate 2; 3-Keto-4-methylzymosterol + CO2  (endoplasmic reticulum)
   Genes: 100764429

18. C-4 methyl sterol oxidase (C4STMO2Pr)
   O2 + NADP(-3) + 4-Methylzymosterol intermediate 2; 3-Keto-4-methylzymosterol -> H+ + NADPH(-4) + CO2 + zymosterol intermediate 2  (endoplasmic reticulum)
   Genes: 100764429

19. C-3 sterol keto reductase (zymosterol) (C3STKR2r)
   H+ + NADPH(-4) + zymosterol intermediate 2 -> NADP(-3) + Zymosterol; 5alpha-Cholesta-8,24-dien-3beta-ol  (endoplasmic reticulum)
   Genes: 100767580

20. C-14 sterol reductase (C14STRr)
   H+ + NADPH(-4) + 4,4-dimethyl-5alpha-cholesta-8,14,24-trien-3beta-ol <-> NADP(-3) + 14-demethyllanosterol  (endoplasmic reticulum)
   Genes: 100766362

21. C-4 sterol methyl oxidase (4,4-dimethylzymosterol) (C4STMO1r)
   3 H+ + 3 NADPH(-4) + 3 O2 + 14-demethyllanosterol -> 4 H2O + 3 NADP(-3) + 4-Methylzymosterol intermediate 1  (endoplasmic reticulum)
   Genes: 100754784

22. delta24-sterol reductase Biosynthesis of steroids EC:1.3.1.72 (r1380)
   H+ + NADPH(-4) + Zymosterol; 5alpha-Cholesta-8,24-dien-3beta-ol <-> NADP(-3) + 5alpha-cholest-8-en-3beta-ol  (endoplasmic reticulum)

23. 3-beta-hydroxysteroid-delta(8),delta(7)-isomerase (EBP2r), EC 5.3.3.5
   5alpha-cholest-8-en-3beta-ol <-> 5alpha-cholest-7-en-3beta-ol  (endoplasmic reticulum)
   Genes: 100765639

24. Lathosterol oxidase (LSTO2r), EC 1.14.21.6
   H+ + NADPH(-4) + O2 + 5alpha-cholest-7-en-3beta-ol -> 2 H2O + NADP(-3) + cholesta-5,7-dien-3beta-ol  (endoplasmic reticulum)
   Genes: 100752960

25. 7-dehydrocholesterol reductase (DHCR72r), EC 1.3.1.21
   H+ + NADPH(-4) + cholesta-5,7-dien-3beta-ol -> NADP(-3) + cholesterol  (endoplasmic reticulum)
   Genes: 100771700

26. 24-dehydrocholesterol reductase [Precursor] (DHCR241r)
   FADH2 + Zymosterol; 5alpha-Cholesta-8,24-dien-3beta-ol -> FAD + 5alpha-cholest-8-en-3beta-ol  (endoplasmic reticulum)
   Genes: 100769920

27. 3-beta-hydroxysteroid-delta(8),delta(7)-isomerase (EBP1r), EC 5.3.3.5
   Zymosterol; 5alpha-Cholesta-8,24-dien-3beta-ol -> 5alpha-cholesta-7,24-dien-3beta-ol  (endoplasmic reticulum)
   Genes: 100765639

28. 24-dehydrocholesterol reductase [Precursor] (DHCR242r)
   FADH2 + 5alpha-cholesta-7,24-dien-3beta-ol -> FAD + 5alpha-cholest-7-en-3beta-ol  (endoplasmic reticulum)
   Genes: 100769920

29. Lathosterol oxidase (LSTO1r)
   H+ + NADPH(-4) + O2 + 5alpha-cholesta-7,24-dien-3beta-ol -> 2 H2O + NADP(-3) + 7-dehydrodesmosterol; cholesta-5,7,24-trien-3beta-ol  (endoplasmic reticulum)
   Genes: 100752960

30. 7-dehydrocholesterol reductase (DHCR71r), EC 1.3.1.21
   H+ + NADPH(-4) + 7-dehydrodesmosterol; cholesta-5,7,24-trien-3beta-ol -> NADP(-3) + Desmosterol; 3beta-cholesta-5,24-dien-3-ol  (endoplasmic reticulum)
   Genes: 100771700

31. 24-dehydrocholesterol reductase [Precursor] (DHCR243r)
   FADH2 + Desmosterol; 3beta-cholesta-5,24-dien-3-ol -> FAD + cholesterol  (endoplasmic reticulum)
   Genes: 100769920

32. Squalene epoxidase, endoplasmic reticular (NADP) (SQLEr), EC 1.14.13.132, 1.14.14.17, 1.14.99.7
   H+ + NADPH(-4) + O2 + squalene -> H2O + NADP(-3) + (S)-2,3-epoxysqualene  (endoplasmic reticulum)
   Genes: 100764834

33. lanosterol synthase (LNSTLSr), EC 5.4.99.7
   (S)-2,3-epoxysqualene -> lanosterol  (endoplasmic reticulum)
   Genes: 100753498

34. cytochrome P450 lanosterol 14-alpha-demethylase (LNS14DMr)
   2 H+ + 3 NADPH(-4) + 3 O2 + lanosterol -> 4 H2O + 3 NADP(-3) + Formate + 4,4-dimethyl-5alpha-cholesta-8,14,24-trien-3beta-ol  (endoplasmic reticulum)
   Genes: 100762189

35. Squalene synthase (SQLSr), EC 2.5.1.21
   H+ + NADPH(-4) + 2 Farnesyl diphosphate -> NADP(-3) + 2 Diphosphate(3-) + squalene  (endoplasmic reticulum)
   Genes: 100689192

36. C-4 methyl sterol oxidase (C4STMO2r)
   O2 + NAD(1-) + 4-Methylzymosterol intermediate 2; 3-Keto-4-methylzymosterol -> H+ + NADH(2-) + CO2 + zymosterol intermediate 2  (endoplasmic reticulum)
   Genes: (100754784) or (100764429)